# Nitrogen cycle - Sporosarcina jeotgali
KEGG pathway sjt01310
Organism: Sporosarcina jeotgali (Prokaryotes > Bacteria > Bacilli > Sporosarcina)
Projected from a reference pathway through KEGG orthologs, so not all of it need apply to this organism.
Only part of this genome's gene assignments is listed here.
Class: Pathway map

[Reactions]
  Nitrate => Nitrite. Nitrite + Acceptor + H2O <=> Nitrate + Reduced acceptor (R00798, EC 1.7.99.-). Catalysed by nitrate reductase / nitrite oxidoreductase, beta subunit: narH (PGH26_01085); nitrate reductase gamma subunit: narI (PGH26_01095).
  Nitrate => Nitrite. Nitrate + Hydroquinone <=> Nitrite + Quinone + H2O (R09497, EC 1.7.5.1). Catalysed by nitrate reductase / nitrite oxidoreductase, beta subunit: narH; nitrate reductase gamma subunit: narI.
